Cardiolipin Biosynthesis CL(i-16:0/a-17:0/19:0/22:0) (PW374999)

Organism: Homo sapiens
Category: Metabolic

Description:
Cardiolipin (CL) is an important component of the inner mitochondrial membrane where it constitutes about 20% of the total lipid composition. It is essential for the optimal function of numerous enzymes that are involved in mitochondrial energy metabolism (Wikipedia). Cardiolipin biosynthesis occurs mainly in the mitochondria, but there also exists an alternative synthesis route for CDP-diacylglycerol that takes place in the endoplasmic reticulum. This second route may supplement this pathway. All membrane-localized enzymes are coloured dark green in the image. First, dihydroxyacetone phosphate (or glycerone phosphate) from glycolysis is used by the cytosolic enzyme glycerol-3-phosphate dehydrogenase [NAD(+)] to synthesize sn-glycerol 3-phosphate. Second, the mitochondrial outer membrane enzyme glycerol-3-phosphate acyltransferase esterifies an acyl-group to the sn-1 position of sn-glycerol 3-phosphate to form 1-acyl-sn-glycerol 3-phosphate (lysophosphatidic acid or LPA). Third, the enzyme 1-acyl-sn-glycerol-3-phosphate acyltransferase converts LPA into phosphatidic acid (PA or 1,2-diacyl-sn-glycerol 3-phosphate) by esterifying an acyl-group to the sn-2 position of the glycerol backbone. PA is then transferred to the inner mitochondrial membrane to continue cardiolipin synthesis. Fourth, magnesium-dependent phosphatidate cytidylyltransferase catalyzes the conversion of PA into CDP-diacylglycerol. Fifth, CDP-diacylglycerol--glycerol-3-phosphate 3-phosphatidyltransferase synthesizes phosphatidylglycerophosphate (PGP). Sixth, phosphatidylglycerophosphatase and protein-tyrosine phosphatase dephosphorylates PGP to form phosphatidylglycerol (PG). Last, cardiolipin synthase catalyzes the synthesis of cardiolipin by transferring a phosphatidyl group from a second CDP-diacylglycerol to PG. It requires a divalent metal cation cofactor.

Proteins:
Glycerol-3-phosphate dehydrogenase [NAD(+)], cytoplasmic (GPD1, P21695); 1-Acyl-sn-glycerol-3-phosphate acyltransferase epsilon (AGPAT5, Q9NUQ2); Phosphatidate cytidylyltransferase 2 (CDS2, O95674); CDP-diacylglycerol--glycerol-3-phosphate 3-phosphatidyltransferase, mitochondrial (PGS1, Q32NB8); Phosphatidylglycerophosphatase and protein-tyrosine phosphatase 1 (PTPMT1, Q8WUK0); Cardiolipin synthase (CRLS1, Q9UJA2); Glycerol-3-phosphate acyltransferase

Genes in the diagram:
GPAM

Metabolites:
Anteisoheptadecanoyl-CoA; CDP-DG(i-16:0/a-17:0); Coenzyme A; Cytidine monophosphate; Cytidine triphosphate; Dihydroxyacetone phosphate; Glycerol 3-phosphate; Hydrogen Ion; Isohexadecanoyl-CoA; NAD; NADH; PG(16:0/16:0); Phosphate; Pyrophosphate; Water

Reactions among these elements:
1. Dihydroxyacetone phosphate + NADH => Glycerol 3-phosphate + NAD; catalysed by Glycerol-3-phosphate dehydrogenase [NAD(+)], cytoplasmic (GPD1)

References:
PMID 16678169, PMID 21173190, PMID 22409430, PMID 16460752